# Cardiolipin Biosynthesis CL(8:0/11:0/11:0/16:0) (SMP0226590)

Organism: Homo sapiens
Category: Metabolite Pathway / Metabolic

## Summary
Cardiolipin (CL) is an important component of the inner mitochondrial membrane where it constitutes about 20% of the total lipid composition. It is essential for the optimal function of numerous enzymes that are involved in mitochondrial energy metabolism (Wikipedia). Cardiolipin biosynthesis occurs mainly in the mitochondria, but there also exists an alternative synthesis route for CDP-diacylglycerol that takes place in the endoplasmic reticulum. This second route may supplement this pathway. All membrane-localized enzymes are coloured dark green in the image. First, dihydroxyacetone phosphate (or glycerone phosphate) from glycolysis is used by the cytosolic enzyme glycerol-3-phosphate dehydrogenase [NAD(+)] to synthesize sn-glycerol 3-phosphate. Second, the mitochondrial outer membrane enzyme glycerol-3-phosphate acyltransferase esterifies an acyl-group to the sn-1 position of sn-glycerol 3-phosphate to form 1-acyl-sn-glycerol 3-phosphate (lysophosphatidic acid or LPA). Third, the enzyme 1-acyl-sn-glycerol-3-phosphate acyltransferase converts LPA into phosphatidic acid (PA or 1,2-diacyl-sn-glycerol 3-phosphate) by esterifying an acyl-group to the sn-2 position of the glycerol backbone. PA is then transferred to the inner mitochondrial membrane to continue cardiolipin synthesis. Fourth, magnesium-dependent phosphatidate cytidylyltransferase catalyzes the conversion of PA into CDP-diacylglycerol. Fifth, CDP-diacylglycerol--glycerol-3-phosphate 3-phosphatidyltransferase synthesizes phosphatidylglycerophosphate (PGP). Sixth, phosphatidylglycerophosphatase and protein-tyrosine phosphatase dephosphorylates PGP to form phosphatidylglycerol (PG). Last, cardiolipin synthase catalyzes the synthesis of cardiolipin by transferring a phosphatidyl group from a second CDP-diacylglycerol to PG. It requires a divalent metal cation cofactor.

## Reactions among these elements
1. Dihydroxyacetone phosphate + NADH => Glycerol 3-phosphate + NAD; enzyme: Glycerol-3-phosphate dehydrogenase [NAD(+)], cytoplasmic (GPD1)
2. Octanoyl-CoA + Glycerol 3-phosphate => Coenzyme A + LysoPA(8:0/0:0); enzyme: Glycerol-3-phosphate acyltransferase (GPAM)

## Proteins
Glycerol-3-phosphate dehydrogenase [NAD(+)], cytoplasmic (GPD1, P21695); 1-Acyl-sn-glycerol-3-phosphate acyltransferase epsilon (AGPAT5, Q9NUQ2); Phosphatidate cytidylyltransferase 2 (CDS2, O95674); CDP-diacylglycerol--glycerol-3-phosphate 3-phosphatidyltransferase, mitochondrial (PGS1, Q32NB8); Phosphatidylglycerophosphatase and protein-tyrosine phosphatase 1 (PTPMT1, Q8WUK0); Cardiolipin synthase (CRLS1, Q9UJA2); Glycerol-3-phosphate acyltransferase

## Genes in the diagram
GPAM

## Metabolites
Coenzyme A; Cytidine monophosphate; Cytidine triphosphate; Dihydroxyacetone phosphate; Glycerol 3-phosphate; Hydrogen Ion; LysoPA(8:0/0:0); NAD; NADH; Octanoyl-CoA; PG(16:0/16:0); Phosphate; Pyrophosphate; Undecanoyl-CoA; Water

## References
PMID 16678169, PMID 21173190, PMID 22409430, PMID 18238778, PMID 16460752, PMID 24549054, PMID 7772607, PMID 14702039, PMID 17974005